A KEGG organism pathway
Organism: Mycobacterium sp. VKM Ac-1817D (Prokaryotes > Bacteria > Actinomycetota > Mycobacterium)
The steps and any description are KEGG's general ones. This genome's genes are matched to them by orthology.

## Reaction sequence 1
1) L-Aspartate => Iminoaspartate. L-Aspartate + Oxygen <=> Iminoaspartate + Hydrogen peroxide (R00481, EC 1.4.3.16). Catalysed by L-aspartate oxidase: G155_14625.
2) Iminoaspartate => Quinolinate. Quinolinate + 2 H2O + Orthophosphate <=> Iminoaspartate + Glycerone phosphate (R04292, EC 2.5.1.72). Catalysed by quinolinate synthase: G155_14620.
3) Quinolinate => Nicotinate D-ribonucleotide. Nicotinate D-ribonucleotide + Diphosphate + CO2 <=> Quinolinate + 5-Phospho-alpha-D-ribose 1-diphosphate (R03348, EC 2.4.2.19). Catalysed by nicotinate-nucleotide pyrophosphorylase (carboxylating): G155_14630.
4) Nicotinate D-ribonucleotide <=> Deamino-NAD+. ATP + Nicotinate D-ribonucleotide <=> Diphosphate + Deamino-NAD+ (R03005, EC 2.7.7.1, 2.7.7.18). Catalysed by nicotinate-nucleotide adenylyltransferase: G155_19525; HTH-type transcriptional regulator, transcriptional repressor of NAD biosynthesis genes: G155_05930.
5) Deamino-NAD+ => NAD+. ATP + Deamino-NAD+ + L-Glutamine + H2O <=> AMP + Diphosphate + NAD+ + L-Glutamate (R00257, EC 6.3.5.1). Catalysed by NAD+ synthase (glutamine-hydrolysing): nadE (G155_19560).

## Further reactions
2,6-Dihydroxypyridine => 2,3,6-Trihydroxypyridine. 2,6-Dihydroxypyridine + Oxygen + NADH + H+ <=> 2,3,6-Trihydroxypyridine + NAD+ + H2O (R04130, EC 1.14.13.10). Catalysed by 2,6-dihydroxypyridine 3-monooxygenase: G155_18735.
Succinate semialdehyde => Succinate. Succinate semialdehyde + NAD+ + H2O <=> Succinate + NADH + H+ (R00713, EC 1.2.1.16). Catalysed by succinate-semialdehyde dehydrogenase / glutarate-semialdehyde dehydrogenase: G155_07890, G155_02885, G155_28895, G155_24585, G155_04855, G155_28180.
Succinate semialdehyde => Succinate. Succinate semialdehyde + NADP+ + H2O <=> Succinate + NADPH + H+ (R00714, EC 1.2.1.16, 1.2.1.79). Catalysed by succinate-semialdehyde dehydrogenase / glutarate-semialdehyde dehydrogenase: G155_07890, G155_02885, G155_28895, G155_24585, G155_04855, G155_28180.
Nicotinate D-ribonucleotide <=> Nicotinate. Nicotinate D-ribonucleotide + Diphosphate + ADP + Orthophosphate <=> Nicotinate + 5-Phospho-alpha-D-ribose 1-diphosphate + ATP + H2O + H+ (R01724, EC 6.3.4.21). Catalysed by nicotinate phosphoribosyltransferase: G155_21165.
Nicotinate D-ribonucleotide => Nicotinate D-ribonucleoside. Nicotinate D-ribonucleotide + H2O <=> Nicotinate D-ribonucleoside + Orthophosphate (R03346, EC 3.1.3.5). Catalysed by 5'-nucleotidase: G155_11810.
Nicotinate D-ribonucleoside <=> Nicotinate. Nicotinate D-ribonucleoside + Orthophosphate <=> Nicotinate + alpha-D-Ribose 1-phosphate + H+ (R02295, EC 2.4.2.1). Catalysed by purine-nucleoside phosphorylase: G155_08870.
Deamino-NAD+ => Nicotinate D-ribonucleotide. Deamino-NAD+ + H2O <=> AMP + Nicotinate D-ribonucleotide (R03004, EC 3.6.1.22, 3.6.1.9). Catalysed by NAD+ diphosphatase: G155_09745; nucleoside triphosphate diphosphatase: G155_23905.
Nicotinamide => Nicotinate. Nicotinamide + H2O <=> Nicotinate + Ammonia (R01268, EC 3.5.1.19). Catalysed by nicotinamidase/pyrazinamidase: G155_29090.
NAD+ => Nicotinamide D-ribonucleotide. NAD+ + H2O <=> AMP + Nicotinamide D-ribonucleotide (R00103, EC 3.6.1.22, 3.6.1.9). Catalysed by NAD+ diphosphatase: G155_09745; nucleoside triphosphate diphosphatase: G155_23905.
Nicotinamide D-ribonucleotide <=> NAD+. ATP + Nicotinamide D-ribonucleotide <=> Diphosphate + NAD+ (R00137, EC 2.7.7.1, 2.7.7.18). Catalysed by nicotinate-nucleotide adenylyltransferase: G155_19525; HTH-type transcriptional regulator, transcriptional repressor of NAD biosynthesis genes: G155_05930.
NAD+ => NADP+. ATP + NAD+ <=> ADP + NADP+ (R00104, EC 2.7.1.23). Catalysed by NAD+ kinase: ppnK (G155_17070).
NAD+ <=> NADP+. NADPH + NAD+ <=> NADP+ + NADH (R00112, EC 1.6.1.1). Catalysed by NAD(P) transhydrogenase: G155_12865.
NAD+ => Nicotinamide. NAD+ + Histone N6-acetyl-L-lysine + H2O <=> Nicotinamide + Histone-L-lysine + O-Acetyl-ADP-ribose + H+ (R10633, EC 2.3.1.286). Catalysed by NAD-dependent protein deacetylase/lipoamidase: G155_22485.
NAD+ => Nicotinamide. NAD+ + Protein N6-acetyl-L-lysine + H2O <=> Nicotinamide + Protein lysine + O-Acetyl-ADP-ribose + H+ (R10634, EC 2.3.1.286). Catalysed by NAD-dependent protein deacetylase/lipoamidase: G155_22485.
NAD+ <=> NADP+. NADPH + NAD+ + H+ <=> NADP+ + NADH + H+ (R13176, EC 7.1.1.1). Catalysed by proton-translocating NAD(P)+ transhydrogenase subunit alpha: G155_00515; proton-translocating NAD(P)+ transhydrogenase subunit beta: pntB (G155_00510).
Nicotinamide D-ribonucleotide => Nicotinate D-ribonucleotide. Nicotinamide D-ribonucleotide + H2O <=> Nicotinate D-ribonucleotide + Ammonia (R02322, EC 3.5.1.42). Catalysed by nicotinamide-nucleotide amidase: G155_12705.
Nicotinamide D-ribonucleotide => Nicotinamide-beta-riboside. Nicotinamide D-ribonucleotide + H2O <=> Nicotinamide-beta-riboside + Orthophosphate (R02323, EC 3.1.3.5). Catalysed by 5'-nucleotidase: G155_11810.
Nicotinamide-beta-riboside <=> Nicotinamide. Nicotinamide-beta-riboside + Orthophosphate <=> Nicotinamide + alpha-D-Ribose 1-phosphate (R02294, EC 2.4.2.1). Catalysed by purine-nucleoside phosphorylase: G155_08870.
Nicotinamide-beta-riboside => Nicotinamide D-ribonucleotide. ATP + Nicotinamide-beta-riboside <=> ADP + Nicotinamide D-ribonucleotide (R02324, EC 2.7.1.22). Catalysed by HTH-type transcriptional regulator, transcriptional repressor of NAD biosynthesis genes: G155_05930.

Name of this pathway: Nicotinate and nicotinamide metabolism - Mycobacterium sp. VKM Ac-1817D
KEGG pathway myv00760
Class: Metabolism > Metabolism of cofactors and vitamins

## Modules complete in this genome
NAD biosynthesis, aspartate => quinolinate => NAD (M00115)
